1155096.3 (emmamglass/PATHGENN): Lysine biosynthesis
Organism: Borrelia crocidurae str. Achema
3 reactions and 8 genes.
The model file names no subsystems; reactions are grouped by the subsystem or pathway that their identifiers have in BiGG, VMH, KEGG or MetaCyc, so a group may be only a fragment of its pathway.
Identifiers like bdu:BDU_199 are KEGG genes, often of other species, which seem to stand in for this genome's matching genes.

- meso-2,6-Diaminopimelate + UDP-N-acetylmuramoyl-L-alanyl-D-glutamate + ATP => UDP-N-acetylmuramoyl-L-alanyl-D-gamma-glutamyl-meso-2-6-diaminopimelate + ADP + Phosphate + H+ in the cytosol. Udp-N-Acetylmuramoyl-L-Alanyl-D-Glutamate:(L)-Meso-2,6-Diaminoheptanedioate Gamma-Ligase (Adp-Forming) (EC 6.3.2.13), encoded by bdu:BDU_199 or bcw:Q7M_201.
- Ala-Ala + UDP-N-acetylmuramoyl-L-alanyl-D-gamma-glutamyl-meso-2-6-diaminopimelate + ATP <=> ADP + Phosphate + H+ + UDP-N-acetylmuramoyl-L-alanyl-D-glutamyl-6-carboxy-L-lysyl-D-alanyl- D-alanine in the cytosol. UDP-N-acetylmuramoyl-L-alanyl-D-glutamyl-meso-2,6-diaminopimeloyl-D-alanyl-D-alanine synthetase (EC 6.3.2.10, 6.3.2.15), encoded by halk:CUU95_12670 or hmo:HM1_1592 or bcw:Q7M_313 or bre:BRE_311 or net:Neut_0908.
- N-Succinyl-L-2,6-diaminopimelate + H2O <=> LL-2,6-Diaminopimelate + Succinate in the cytosol. N-Succinyl-LL-2,6-diaminoheptanedioate amidohydrolase (EC 3.5.1.18), encoded by bcw:Q7M_579.